Path2Models BMID000000142081: Valine, leucine and isoleucine degradation
Organism: secondary endosymbiont of Heteropsylla cubana
4 reactions and 3 genes.
The model assigns no subsystems; reactions are grouped by the KEGG pathway of their KEGG reaction, so a group may be only a fragment of its pathway. Arrows are two-way because the pipeline did not curate directions.

1. R07603 (MNXR60447_i), EC 1.2.4.4
   2 H(+) + (S)-3-methyl-2-oxovalerate + Thiamine diphosphate ⇌ CO(2) + 2-Methyl-1-hydroxybutyl-TPP  (intracellular)
   Genes: A35E_00246
   KEGG R07603

2. R07604 (MNXR60448_i), EC 1.2.4.4
   H(+) + [Dihydrolipoyllysine-residue (2-methylpropanoyl)transferase] S-(2-methylbutanoyl)dihydrolipoyllysine + Thiamine diphosphate ⇌ 2-Methyl-1-hydroxybutyl-TPP + Enzyme N6-(lipoyl)lysine  (intracellular)
   Genes: A35E_00246
   KEGG R07604

3. enzyme N6-(dihydrolipoyl)lysine:NAD+ oxidoreductase (MNXR60456_i), EC 1.8.1.4
   H(+) + NADH(2-) + Enzyme N6-(lipoyl)lysine ⇌ dihydrolipoylprotein + NAD(+)  (intracellular)
   Genes: A35E_00246 or A35E_00247 or A35E_00248
   KEGG R07618

4. (S)-2-methylbutanoyl-CoA:enzyme N6-(dihydrolipoyl)lysine S-(2-methylbutanoyl)transferase (MNXR59455_i), EC 2.3.1.168
   dihydrolipoylprotein + 2-methylbutanoyl-CoA ⇌ CoA + [Dihydrolipoyllysine-residue (2-methylpropanoyl)transferase] S-(2-methylbutanoyl)dihydrolipoyllysine  (intracellular)
   Genes: A35E_00246
   KEGG R03174

Genes: A35E_00246, A35E_00247, A35E_00248